# De Novo Triacylglycerol Biosynthesis TG(18:0/20:4(5Z,8Z,11Z,14Z)/22:0) (SMP0090043, PW091063)

Organism: Rattus norvegicus
Category: Metabolic
Propagated by homology from PW019501

## Reactions and transport
1. NADH + Dihydroxyacetone phosphate + Hydrogen Ion => NAD + Glycerol 3-phosphate; enzyme: Glycerol-3-phosphate dehydrogenase [NAD(+)], cytoplasmic (Gpd1l)
2. Stearoyl-CoA + Glycerol 3-phosphate => Coenzyme A + LPA(18:0/0:0); enzyme: Glycerol-3-phosphate acyltransferase 2, mitochondrial (Gpat2)
3. Transport: LPA(18:0/0:0) [Mitochondrial Outer Membrane] => LPA(18:0/0:0) [Endoplasmic Reticulum Membrane]
4. LPA(18:0/0:0) + Arachidonyl-CoA => Coenzyme A + PA(18:0/20:4(5Z,8Z,11Z,14Z)); enzyme: 1-acylglycerol-3-phosphate O-acyltransferase 1
5. Water + PA(18:0/20:4(5Z,8Z,11Z,14Z)) => DG(18:0/20:4(5Z,8Z,11Z,14Z)/0:0) + Phosphate; enzyme: Lipin 2
6. DG(18:0/20:4(5Z,8Z,11Z,14Z)/0:0) + Docosanoyl-CoA => Coenzyme A + TG(18:0/20:4(5Z,8Z,11Z,14Z)/22:0); enzyme: Diacylglycerol O-acyltransferase (Dgat1)

## Linked pathways
Glycolysis via Dihydroxyacetone phosphate

## Proteins
Glycerol-3-phosphate dehydrogenase [NAD(+)] (Gpd1l, D3ZAP9); Glycerol-3-phosphate acyltransferase 2, mitochondrial (Gpat2, D3ZI76); 1-acylglycerol-3-phosphate O-acyltransferase 1; Lipin 2; Diacylglycerol O-acyltransferase 1 (Dgat1, Q9ERM3)

## Metabolites
Arachidonyl-CoA; Coenzyme A; DG(18:0/20:4(5Z,8Z,11Z,14Z)/0:0); Dihydroxyacetone phosphate; Docosanoyl-CoA; Glycerol 3-phosphate; Hydrogen Ion; LPA(18:0/0:0); NAD; NADH; PA(18:0/20:4(5Z,8Z,11Z,14Z)); Phosphate; Stearoyl-CoA; TG(18:0/20:4(5Z,8Z,11Z,14Z)/22:0); Water

## Description
A triglyceride (TG, triacylglycerol, TAG, or triacylglyceride) is an ester derived from glycerol and three fatty acids. Triglycerides are the main constituents of body fat in humans and other animals, as well as vegetable fat. They are also present in the blood to enable the bidirectional transference of adipose fat and blood glucose from the liver, and are a major component of human skin oils (Wikipedia). De novo biosynthesis of triglycerides is also known as the phosphatidic acid pathway, and it is mainly associated with the liver and adipose tissue. All membrane-localized enzymes are coloured dark green in the image. First, dihydroxyacetone phosphate (or glycerone phosphate) from glycolysis is used by the cytosolic enzyme glycerol-3-phosphate dehydrogenase [NAD(+)] to synthesize sn-glycerol 3-phosphate. Second, the mitochondrial outer membrane enzyme glycerol-3-phosphate acyltransferase esterifies an acyl-group to the sn-1 position of sn-glycerol 3-phosphate to form 1-acyl-sn-glycerol 3-phosphate (lysophosphatidic acid or LPA). The next three steps are localized to the endoplasmic reticulum membrane. The enzyme 1-acyl-sn-glycerol-3-phosphate acyltransferase converts LPA into phosphatidic acid (1,2-diacyl-sn-glycerol 3-phosphate) by esterifying an acyl-group to the sn-2 position of the glycerol backbone. Next, magnesium-dependent phosphatidate phosphatase catalyzes the conversion of phosphatidic acid into diacylglycerol. Last, the enzyme diacylglycerol O-acyltransferase synthesizes triacylglycerol from diacylglycerol and a fatty acyl-CoA.